blankName (SysBioChalmers/Yarrowia_Multifactor): Transport, lipid particle
Organism: Yarrowia lipolytica CLIB122
56 reactions.

reaction | equation | compartment | EC | gene rule | PMID
coenzyme A: cytoplasm to LP | CoA [cytoplasm] → CoA [lipid particle] | several | - | - | -
coenzyme A: cytoplasm to LP (reversible) | CoA [lipid particle] → CoA [cytoplasm] | several | - | - | -
NADPH transport, cytoplasm-lipid particle | NADPH [cytoplasm] → NADPH [lipid particle] | several | - | - | -
NADPH transport, cytoplasm-lipid particle (reversible) | NADPH [lipid particle] → NADPH [cytoplasm] | several | - | - | -
ATP transport, cytoplasm-lipid particle | ATP [cytoplasm] → ATP [lipid particle] | several | - | - | -
ATP transport, cytoplasm-lipid particle (reversible) | ATP [lipid particle] → ATP [cytoplasm] | several | - | - | -
AMP transport, cytoplasm-lipid particle | AMP [cytoplasm] → AMP [lipid particle] | several | - | - | -
AMP transport, cytoplasm-lipid particle (reversible) | AMP [lipid particle] → AMP [cytoplasm] | several | - | - | -
diphosphate transport, cytoplasm-lipid particle | diphosphate [cytoplasm] → diphosphate [lipid particle] | several | - | - | -
diphosphate transport, cytoplasm-lipid particle (reversible) | diphosphate [lipid particle] → diphosphate [cytoplasm] | several | - | - | -
H2O transport, cytoplasm-lipid particle | H2O [cytoplasm] → H2O [lipid particle] | several | - | - | -
H2O transport, cytoplasm-lipid particle (reversible) | H2O [lipid particle] → H2O [cytoplasm] | several | - | - | -
ergosterol transport | ergosterol [cytoplasm] → ergosterol [lipid particle] | several | - | - | -
ergosterol transport (reversible) | ergosterol [lipid particle] → ergosterol [cytoplasm] | several | - | - | -
H+ diffusion | H+_p+1 [cytoplasm] → H+_p+1 [lipid particle] | several | - | - | -
H+ diffusion (reversible) | H+_p+1 [lipid particle] → H+_p+1 [cytoplasm] | several | - | - | -
hexadecanoate (n-C16:0) transport, cytoplasm-lipid particle | palmitate [cytoplasm] → palmitate [lipid particle] | several | - | - | -
hexadecanoate (n-C16:0) transport, cytoplasm-lipid particle (reversible) | palmitate [lipid particle] → palmitate [cytoplasm] | several | - | - | -
hexadecenoate (n-C16:1) transport, cytoplasm-lipid particle | palmitoleate [cytoplasm] → palmitoleate [lipid particle] | several | - | - | -
hexadecenoate (n-C16:1) transport, cytoplasm-lipid particle (reversible) | palmitoleate [lipid particle] → palmitoleate [cytoplasm] | several | - | - | -
octadecanoate (n-C18:0) transport, cytoplasm-lipid particle | stearate [cytoplasm] → stearate [lipid particle] | several | - | - | -
octadecanoate (n-C18:0) transport, cytoplasm-lipid particle (reversible) | stearate [lipid particle] → stearate [cytoplasm] | several | - | - | -
octadecenoate (n-C18:1) transport, cytoplasm-lipid particle | oleate [cytoplasm] → oleate [lipid particle] | several | - | - | -
octadecenoate (n-C18:1) transport, cytoplasm-lipid particle (reversible) | oleate [lipid particle] → oleate [cytoplasm] | several | - | - | -
lauroyl-CoA transport, cytoplasm-lipid particle | lauroyl-CoA [cytoplasm] → lauroyl-CoA [lipid particle] | several | - | - | -
lauroyl-CoA transport, cytoplasm-lipid particle (reversible) | lauroyl-CoA [lipid particle] → lauroyl-CoA [cytoplasm] | several | - | - | -
myristoyl-CoA transport, cytoplasm-lipid particle | myristoyl-CoA [cytoplasm] → myristoyl-CoA [lipid particle] | several | - | - | -
myristoyl-CoA transport, cytoplasm-lipid particle (reversible) | myristoyl-CoA [lipid particle] → myristoyl-CoA [cytoplasm] | several | - | - | -
palmitoyl-CoA transport, cytoplasm-lipid particle | palmitoyl-CoA [cytoplasm] → palmitoyl-CoA [lipid particle] | several | - | - | -
palmitoyl-CoA transport, cytoplasm-lipid particle (reversible) | palmitoyl-CoA [lipid particle] → palmitoyl-CoA [cytoplasm] | several | - | - | -
palmitoleoyl-CoA transport, cytoplasm-lipid particle | palmitoleoyl-CoA [cytoplasm] → palmitoleoyl-CoA [lipid particle] | several | - | - | -
palmitoleoyl-CoA transport, cytoplasm-lipid particle (reversible) | palmitoleoyl-CoA [lipid particle] → palmitoleoyl-CoA [cytoplasm] | several | - | - | -
stearoyl-CoA transport, cytoplasm-lipid particle | stearoyl-CoA [cytoplasm] → stearoyl-CoA [lipid particle] | several | - | - | -
stearoyl-CoA transport, cytoplasm-lipid particle (reversible) | stearoyl-CoA [lipid particle] → stearoyl-CoA [cytoplasm] | several | - | - | -
oleoyl-CoA transport, cytoplasm-lipid particle | oleoyl-CoA [cytoplasm] → oleoyl-CoA [lipid particle] | several | - | - | -
oleoyl-CoA transport, cytoplasm-lipid particle (reversible) | oleoyl-CoA [lipid particle] → oleoyl-CoA [cytoplasm] | several | - | - | -
glycerol 3-phosphate transport, cytoplasm-lipid particle | glycerol 3-phosphate [cytoplasm] → glycerol 3-phosphate [lipid particle] | several | - | - | -
glycerol 3-phosphate transport, cytoplasm-lipid particle (reversible) | glycerol 3-phosphate [lipid particle] → glycerol 3-phosphate [cytoplasm] | several | - | - | -
dihydroxyacetone phosphate transport, cytoplasm-lipid particle | dihydroxyacetone phosphate [cytoplasm] → dihydroxyacetone phosphate [lipid particle] | several | - | - | -
dihydroxyacetone phosphate transport, cytoplasm-lipid particle (reversible) | dihydroxyacetone phosphate [lipid particle] → dihydroxyacetone phosphate [cytoplasm] | several | - | - | -
NADP(+) transport, cytoplasm-lipid particle | NADP(+) [cytoplasm] → NADP(+) [lipid particle] | several | - | - | -
NADP(+) transport, cytoplasm-lipid particle (reversible) | NADP(+) [lipid particle] → NADP(+) [cytoplasm] | several | - | - | -
diglyceride transport, cytoplasm-lipid particle | diglyceride [cytoplasm] → diglyceride [lipid particle] | several | - | - | -
diglyceride transport, cytoplasm-lipid particle (reversible) | diglyceride [lipid particle] → diglyceride [cytoplasm] | several | - | - | -
glycerol transport, lipid particle-cytoplasm | glycerol [lipid particle] → glycerol [cytoplasm] | several | - | - | -
glycerol transport, lipid particle-cytoplasm (reversible) | glycerol [cytoplasm] → glycerol [lipid particle] | several | - | - | -
docosanoyl-CoA transport, lipid particle-cytoplasm | docosanoyl-CoA [lipid particle] → docosanoyl-CoA [cytoplasm] | several | - | - | -
docosanoyl-CoA transport, lipid particle-cytoplasm (reversible) | docosanoyl-CoA [cytoplasm] → docosanoyl-CoA [lipid particle] | several | - | - | -
tetracosanoyl-CoA transport, lipid particle-cytoplasm | tetracosanoyl-CoA [lipid particle] → tetracosanoyl-CoA [cytoplasm] | several | - | - | -
tetracosanoyl-CoA transport, lipid particle-cytoplasm (reversible) | tetracosanoyl-CoA [cytoplasm] → tetracosanoyl-CoA [lipid particle] | several | - | - | -
hexacosanoyl-CoA transport, lipid particle-cytoplasm | hexacosanoyl-CoA [lipid particle] → hexacosanoyl-CoA [cytoplasm] | several | - | - | -
hexacosanoyl-CoA transport, lipid particle-cytoplasm (reversible) | hexacosanoyl-CoA [cytoplasm] → hexacosanoyl-CoA [lipid particle] | several | - | - | -
linoleoyl-CoA transport, cytoplasm-lipid particle | linoleoyl-CoA [cytoplasm] → linoleoyl-CoA [lipid particle] | several | - | - | -
linoleoyl-CoA transport, cytoplasm-lipid particle (reversible) | linoleoyl-CoA [lipid particle] → linoleoyl-CoA [cytoplasm] | several | - | - | -
octadecenoate (n-C18:1) transport | linoleate [cytoplasm] → linoleate [lipid particle] | several | - | - | -
octadecenoate (n-C18:1) transport (reversible) | linoleate [lipid particle] → linoleate [cytoplasm] | several | - | - | -